# Fatty acid metabolism - Yersinia pseudotuberculosis MD67
KEGG pathway ypu01212
Organism: Yersinia pseudotuberculosis MD67 (Prokaryotes > Bacteria > Enterobacteria > Yersinia)
Derived from the reference map by orthology, which does not show that the pathway is active here.
Class: Pathway map

Fatty acid biosynthesis, elongation (module M00083, complete in this genome)
Step 1: Acetyl-[acyl-carrier protein] + Malonyl-[acyl-carrier protein] => Acetoacetyl-[acp]. Acetyl-[acyl-carrier protein] + Malonyl-[acyl-carrier protein] <=> Acetoacetyl-[acp] + CO2 + Acyl-carrier protein (R04355, EC 2.3.1.179, 2.3.1.41). Catalysed by 3-oxoacyl-[acyl-carrier-protein] synthase I: fabB (BZ21_1922), BZ21_809; 3-oxoacyl-[acyl-carrier-protein] synthase II: fabF (BZ21_1763), fabF (BZ21_726).
Step 2: Acetoacetyl-[acp] => (3R)-3-Hydroxybutanoyl-[acyl-carrier protein]. (3R)-3-Hydroxybutanoyl-[acyl-carrier protein] + NADP+ <=> Acetoacetyl-[acp] + NADPH + H+ (R04533, EC 1.1.1.100). Catalysed by 3-oxoacyl-[acyl-carrier protein] reductase: fabG (BZ21_1765), BZ21_810.
Step 3: (3R)-3-Hydroxybutanoyl-[acyl-carrier protein] => But-2-enoyl-[acyl-carrier protein]. (3R)-3-Hydroxybutanoyl-[acyl-carrier protein] <=> But-2-enoyl-[acyl-carrier protein] + H2O (R04428, EC 4.2.1.59). Catalysed by 3-hydroxyacyl-[acyl-carrier protein] dehydratase / trans-2-decenoyl-[acyl-carrier protein] isomerase: fabA (BZ21_728); 3-hydroxyacyl-[acyl-carrier-protein] dehydratase: fabZ (BZ21_2305), BZ21_808.
Step 4: But-2-enoyl-[acyl-carrier protein] => Butyryl-[acp]. Butyryl-[acp] + NAD+ <=> But-2-enoyl-[acyl-carrier protein] + NADH + H+ (R04429, EC 1.3.1.9). Catalysed by enoyl-[acyl-carrier protein] reductase / trans-2-enoyl-CoA reductase (NAD+): BZ21_3312.
Step 5: Butyryl-[acp] + Malonyl-[acyl-carrier protein] => 3-Oxohexanoyl-[acp]. Butyryl-[acp] + Malonyl-[acyl-carrier protein] <=> 3-Oxohexanoyl-[acp] + CO2 + Acyl-carrier protein (R04952, EC 2.3.1.179, 2.3.1.41). Catalysed by 3-oxoacyl-[acyl-carrier-protein] synthase I: fabB, BZ21_809; 3-oxoacyl-[acyl-carrier-protein] synthase II: fabF.
Step 6: 3-Oxohexanoyl-[acp] => (3R)-3-Hydroxyhexanoyl-[acyl-carrier protein]. (3R)-3-Hydroxyhexanoyl-[acyl-carrier protein] + NADP+ <=> 3-Oxohexanoyl-[acp] + NADPH + H+ (R04953, EC 1.1.1.100). Catalysed by 3-oxoacyl-[acyl-carrier protein] reductase: fabG, BZ21_810.
Step 7: (3R)-3-Hydroxyhexanoyl-[acyl-carrier protein] => trans-Hex-2-enoyl-[acp]. (3R)-3-Hydroxyhexanoyl-[acyl-carrier protein] <=> trans-Hex-2-enoyl-[acp] + H2O (R04954, EC 4.2.1.59). Catalysed by 3-hydroxyacyl-[acyl-carrier protein] dehydratase / trans-2-decenoyl-[acyl-carrier protein] isomerase: fabA; 3-hydroxyacyl-[acyl-carrier-protein] dehydratase: fabZ, BZ21_808.
Step 8: trans-Hex-2-enoyl-[acp] => Hexanoyl-[acp]. Hexanoyl-[acp] + NAD+ <=> trans-Hex-2-enoyl-[acp] + NADH + H+ (R04955, EC 1.3.1.9). Catalysed by enoyl-[acyl-carrier protein] reductase / trans-2-enoyl-CoA reductase (NAD+): BZ21_3312.
Step 9: Hexanoyl-[acp] + Malonyl-[acyl-carrier protein] => 3-Oxooctanoyl-[acp]. Hexanoyl-[acp] + Malonyl-[acyl-carrier protein] <=> 3-Oxooctanoyl-[acp] + CO2 + Acyl-carrier protein (R04957, EC 2.3.1.179, 2.3.1.41). Catalysed by 3-oxoacyl-[acyl-carrier-protein] synthase I: fabB, BZ21_809; 3-oxoacyl-[acyl-carrier-protein] synthase II: fabF.
Step 10: 3-Oxooctanoyl-[acp] => (3R)-3-Hydroxyoctanoyl-[acyl-carrier protein]. (3R)-3-Hydroxyoctanoyl-[acyl-carrier protein] + NADP+ <=> 3-Oxooctanoyl-[acp] + NADPH + H+ (R04536, EC 1.1.1.100). Catalysed by 3-oxoacyl-[acyl-carrier protein] reductase: fabG, BZ21_810.
Step 11: (3R)-3-Hydroxyoctanoyl-[acyl-carrier protein] => trans-Oct-2-enoyl-[acp]. (3R)-3-Hydroxyoctanoyl-[acyl-carrier protein] <=> trans-Oct-2-enoyl-[acp] + H2O (R04537, EC 4.2.1.59). Catalysed by 3-hydroxyacyl-[acyl-carrier protein] dehydratase / trans-2-decenoyl-[acyl-carrier protein] isomerase: fabA; 3-hydroxyacyl-[acyl-carrier-protein] dehydratase: fabZ, BZ21_808.
Step 12: trans-Oct-2-enoyl-[acp] => Octanoyl-[acp]. Octanoyl-[acp] + NAD+ <=> trans-Oct-2-enoyl-[acp] + NADH + H+ (R04958, EC 1.3.1.9). Catalysed by enoyl-[acyl-carrier protein] reductase / trans-2-enoyl-CoA reductase (NAD+): BZ21_3312.
Step 13: Octanoyl-[acp] + Malonyl-[acyl-carrier protein] => 3-Oxodecanoyl-[acp]. Octanoyl-[acp] + Malonyl-[acyl-carrier protein] <=> 3-Oxodecanoyl-[acp] + CO2 + Acyl-carrier protein (R04960, EC 2.3.1.179, 2.3.1.41). Catalysed by 3-oxoacyl-[acyl-carrier-protein] synthase I: fabB, BZ21_809; 3-oxoacyl-[acyl-carrier-protein] synthase II: fabF.
Step 14: 3-Oxodecanoyl-[acp] => (3R)-3-Hydroxydecanoyl-[acyl-carrier protein]. (3R)-3-Hydroxydecanoyl-[acyl-carrier protein] + NADP+ <=> 3-Oxodecanoyl-[acp] + NADPH (R04534, EC 1.1.1.100). Catalysed by 3-oxoacyl-[acyl-carrier protein] reductase: fabG, BZ21_810.
Step 15: (3R)-3-Hydroxydecanoyl-[acyl-carrier protein] => trans-Dec-2-enoyl-[acp]. (3R)-3-Hydroxydecanoyl-[acyl-carrier protein] <=> trans-Dec-2-enoyl-[acp] + H2O (R04535, EC 4.2.1.59). Catalysed by 3-hydroxyacyl-[acyl-carrier protein] dehydratase / trans-2-decenoyl-[acyl-carrier protein] isomerase: fabA; 3-hydroxyacyl-[acyl-carrier-protein] dehydratase: fabZ, BZ21_808.
Step 16: trans-Dec-2-enoyl-[acp] => Decanoyl-[acp]. Decanoyl-[acp] + NAD+ <=> trans-Dec-2-enoyl-[acp] + NADH + H+ (R04961, EC 1.3.1.9). Catalysed by enoyl-[acyl-carrier protein] reductase / trans-2-enoyl-CoA reductase (NAD+): BZ21_3312.
Step 17: Decanoyl-[acp] + Malonyl-[acyl-carrier protein] => 3-Oxododecanoyl-[acp]. Decanoyl-[acp] + Malonyl-[acyl-carrier protein] <=> 3-Oxododecanoyl-[acp] + CO2 + Acyl-carrier protein (R04963, EC 2.3.1.179, 2.3.1.41). Catalysed by 3-oxoacyl-[acyl-carrier-protein] synthase I: fabB, BZ21_809; 3-oxoacyl-[acyl-carrier-protein] synthase II: fabF.
Step 18: 3-Oxododecanoyl-[acp] => (3R)-3-Hydroxydodecanoyl-[acyl-carrier protein]. (3R)-3-Hydroxydodecanoyl-[acyl-carrier protein] + NADP+ <=> 3-Oxododecanoyl-[acp] + NADPH + H+ (R04964, EC 1.1.1.100). Catalysed by 3-oxoacyl-[acyl-carrier protein] reductase: fabG, BZ21_810.
Step 19: (3R)-3-Hydroxydodecanoyl-[acyl-carrier protein] => trans-Dodec-2-enoyl-[acp]. (3R)-3-Hydroxydodecanoyl-[acyl-carrier protein] <=> trans-Dodec-2-enoyl-[acp] + H2O (R04965, EC 4.2.1.59). Catalysed by 3-hydroxyacyl-[acyl-carrier protein] dehydratase / trans-2-decenoyl-[acyl-carrier protein] isomerase: fabA; 3-hydroxyacyl-[acyl-carrier-protein] dehydratase: fabZ, BZ21_808.
Step 20: trans-Dodec-2-enoyl-[acp] => Dodecanoyl-[acyl-carrier protein]. Dodecanoyl-[acyl-carrier protein] + NAD+ <=> trans-Dodec-2-enoyl-[acp] + NADH + H+ (R04724, EC 1.3.1.9). Catalysed by enoyl-[acyl-carrier protein] reductase / trans-2-enoyl-CoA reductase (NAD+): BZ21_3312.
Step 21: Dodecanoyl-[acyl-carrier protein] + Malonyl-[acyl-carrier protein] => 3-Oxotetradecanoyl-[acp]. Dodecanoyl-[acyl-carrier protein] + Malonyl-[acyl-carrier protein] <=> 3-Oxotetradecanoyl-[acp] + CO2 + Acyl-carrier protein (R04726, EC 2.3.1.179, 2.3.1.41). Catalysed by 3-oxoacyl-[acyl-carrier-protein] synthase I: fabB, BZ21_809; 3-oxoacyl-[acyl-carrier-protein] synthase II: fabF.
Step 22: 3-Oxotetradecanoyl-[acp] => (3R)-3-Hydroxytetradecanoyl-[acyl-carrier protein]. (3R)-3-Hydroxytetradecanoyl-[acyl-carrier protein] + NADP+ <=> 3-Oxotetradecanoyl-[acp] + NADPH + H+ (R04566, EC 1.1.1.100). Catalysed by 3-oxoacyl-[acyl-carrier protein] reductase: fabG, BZ21_810.
Step 23: (3R)-3-Hydroxytetradecanoyl-[acyl-carrier protein] => trans-Tetradec-2-enoyl-[acp]. (3R)-3-Hydroxytetradecanoyl-[acyl-carrier protein] <=> trans-Tetradec-2-enoyl-[acp] + H2O (R04568, EC 4.2.1.59). Catalysed by 3-hydroxyacyl-[acyl-carrier protein] dehydratase / trans-2-decenoyl-[acyl-carrier protein] isomerase: fabA; 3-hydroxyacyl-[acyl-carrier-protein] dehydratase: fabZ, BZ21_808.
Step 24: trans-Tetradec-2-enoyl-[acp] => Tetradecanoyl-[acp]. Tetradecanoyl-[acp] + NAD+ <=> trans-Tetradec-2-enoyl-[acp] + NADH + H+ (R04966, EC 1.3.1.9). Catalysed by enoyl-[acyl-carrier protein] reductase / trans-2-enoyl-CoA reductase (NAD+): BZ21_3312.
Step 25: Tetradecanoyl-[acp] + Malonyl-[acyl-carrier protein] => 3-Oxohexadecanoyl-[acp]. Tetradecanoyl-[acp] + Malonyl-[acyl-carrier protein] <=> 3-Oxohexadecanoyl-[acp] + CO2 + Acyl-carrier protein (R04968, EC 2.3.1.179, 2.3.1.41). Catalysed by 3-oxoacyl-[acyl-carrier-protein] synthase I: fabB, BZ21_809; 3-oxoacyl-[acyl-carrier-protein] synthase II: fabF.
Step 26: 3-Oxohexadecanoyl-[acp] => (3R)-3-Hydroxypalmitoyl-[acyl-carrier protein]. (3R)-3-Hydroxypalmitoyl-[acyl-carrier protein] + NADP+ <=> 3-Oxohexadecanoyl-[acp] + NADPH + H+ (R04543, EC 1.1.1.100). Catalysed by 3-oxoacyl-[acyl-carrier protein] reductase: fabG, BZ21_810.
Step 27: (3R)-3-Hydroxypalmitoyl-[acyl-carrier protein] => trans-Hexadec-2-enoyl-[acp]. (3R)-3-Hydroxypalmitoyl-[acyl-carrier protein] <=> trans-Hexadec-2-enoyl-[acp] + H2O (R04544, EC 4.2.1.59). Catalysed by 3-hydroxyacyl-[acyl-carrier protein] dehydratase / trans-2-decenoyl-[acyl-carrier protein] isomerase: fabA; 3-hydroxyacyl-[acyl-carrier-protein] dehydratase: fabZ, BZ21_808.
Step 28: trans-Hexadec-2-enoyl-[acp] => Hexadecanoyl-[acp]. Hexadecanoyl-[acp] + NAD+ <=> trans-Hexadec-2-enoyl-[acp] + NADH + H+ (R04969, EC 1.3.1.9). Catalysed by enoyl-[acyl-carrier protein] reductase / trans-2-enoyl-CoA reductase (NAD+): BZ21_3312.

beta-Oxidation (module M00087, complete in this genome)
Step 1: Palmitoyl-CoA => trans-Hexadec-2-enoyl-CoA. Palmitoyl-CoA + FAD <=> trans-Hexadec-2-enoyl-CoA + FADH2 (R01279, EC 1.3.99.-). Catalysed by acyl-CoA dehydrogenase: BZ21_128.
Step 2: trans-Hexadec-2-enoyl-CoA <=> (S)-3-Hydroxyhexadecanoyl-CoA. (S)-3-Hydroxyhexadecanoyl-CoA <=> trans-Hexadec-2-enoyl-CoA + H2O (R04738, EC 4.2.1.17). Catalysed by 3-hydroxyacyl-CoA dehydrogenase / enoyl-CoA hydratase / 3-hydroxybutyryl-CoA epimerase: fadJ (BZ21_1932); 3-hydroxyacyl-CoA dehydrogenase / enoyl-CoA hydratase / 3-hydroxybutyryl-CoA epimerase / enoyl-CoA isomerase: fadB (BZ21_3624).
Step 3: (S)-3-Hydroxyhexadecanoyl-CoA <=> 3-Oxopalmitoyl-CoA. (S)-3-Hydroxyhexadecanoyl-CoA + NAD+ <=> 3-Oxopalmitoyl-CoA + NADH + H+ (R04737, EC 1.1.1.35). Catalysed by 3-hydroxyacyl-CoA dehydrogenase / enoyl-CoA hydratase / 3-hydroxybutyryl-CoA epimerase: fadJ; 3-hydroxyacyl-CoA dehydrogenase / enoyl-CoA hydratase / 3-hydroxybutyryl-CoA epimerase / enoyl-CoA isomerase: fadB.
Step 4: 3-Oxopalmitoyl-CoA <=> Tetradecanoyl-CoA + Acetyl-CoA. Tetradecanoyl-CoA + Acetyl-CoA <=> CoA + 3-Oxopalmitoyl-CoA (R03991, EC 2.3.1.16). Catalysed by acetyl-CoA acyltransferase: fadI (BZ21_1933), fadA (BZ21_3623).
Step 5: Tetradecanoyl-CoA => trans-Tetradec-2-enoyl-CoA. Tetradecanoyl-CoA + FAD <=> trans-Tetradec-2-enoyl-CoA + FADH2 (R03990, EC 1.3.99.-). Catalysed by acyl-CoA dehydrogenase: BZ21_128.
Step 6: trans-Tetradec-2-enoyl-CoA <=> (S)-3-Hydroxytetradecanoyl-CoA. (S)-3-Hydroxytetradecanoyl-CoA <=> trans-Tetradec-2-enoyl-CoA + H2O (R04740, EC 4.2.1.17). Catalysed by 3-hydroxyacyl-CoA dehydrogenase / enoyl-CoA hydratase / 3-hydroxybutyryl-CoA epimerase: fadJ; 3-hydroxyacyl-CoA dehydrogenase / enoyl-CoA hydratase / 3-hydroxybutyryl-CoA epimerase / enoyl-CoA isomerase: fadB.
Step 7: (S)-3-Hydroxytetradecanoyl-CoA <=> 3-Oxotetradecanoyl-CoA. (S)-3-Hydroxytetradecanoyl-CoA + NAD+ <=> 3-Oxotetradecanoyl-CoA + NADH (R04739, EC 1.1.1.35). Catalysed by 3-hydroxyacyl-CoA dehydrogenase / enoyl-CoA hydratase / 3-hydroxybutyryl-CoA epimerase: fadJ; 3-hydroxyacyl-CoA dehydrogenase / enoyl-CoA hydratase / 3-hydroxybutyryl-CoA epimerase / enoyl-CoA isomerase: fadB.
Step 8: 3-Oxotetradecanoyl-CoA <=> Lauroyl-CoA + Acetyl-CoA. Lauroyl-CoA + Acetyl-CoA <=> CoA + 3-Oxotetradecanoyl-CoA (R03858, EC 2.3.1.16). Catalysed by acetyl-CoA acyltransferase: fadI, fadA.
Step 9: Lauroyl-CoA => 2-trans-Dodecenoyl-CoA. Lauroyl-CoA + FAD <=> 2-trans-Dodecenoyl-CoA + FADH2 (R03857, EC 1.3.99.-). Catalysed by acyl-CoA dehydrogenase: BZ21_128.
Step 10: 2-trans-Dodecenoyl-CoA <=> (S)-3-Hydroxydodecanoyl-CoA. (S)-3-Hydroxydodecanoyl-CoA <=> 2-trans-Dodecenoyl-CoA + H2O (R04170, EC 4.2.1.17). Catalysed by 3-hydroxyacyl-CoA dehydrogenase / enoyl-CoA hydratase / 3-hydroxybutyryl-CoA epimerase: fadJ; 3-hydroxyacyl-CoA dehydrogenase / enoyl-CoA hydratase / 3-hydroxybutyryl-CoA epimerase / enoyl-CoA isomerase: fadB.
Step 11: (S)-3-Hydroxydodecanoyl-CoA <=> 3-Oxododecanoyl-CoA. (S)-3-Hydroxydodecanoyl-CoA + NAD+ <=> 3-Oxododecanoyl-CoA + NADH + H+ (R04741, EC 1.1.1.35). Catalysed by 3-hydroxyacyl-CoA dehydrogenase / enoyl-CoA hydratase / 3-hydroxybutyryl-CoA epimerase: fadJ; 3-hydroxyacyl-CoA dehydrogenase / enoyl-CoA hydratase / 3-hydroxybutyryl-CoA epimerase / enoyl-CoA isomerase: fadB.
Step 12: 3-Oxododecanoyl-CoA <=> Decanoyl-CoA + Acetyl-CoA. Decanoyl-CoA + Acetyl-CoA <=> CoA + 3-Oxododecanoyl-CoA (R04742, EC 2.3.1.16). Catalysed by acetyl-CoA acyltransferase: fadI, fadA.
Step 13: Decanoyl-CoA => trans-Dec-2-enoyl-CoA. Decanoyl-CoA + FAD <=> trans-Dec-2-enoyl-CoA + FADH2 (R04754, EC 1.3.99.-). Catalysed by acyl-CoA dehydrogenase: BZ21_128.
Step 14: trans-Dec-2-enoyl-CoA <=> (S)-Hydroxydecanoyl-CoA. (S)-Hydroxydecanoyl-CoA <=> trans-Dec-2-enoyl-CoA + H2O (R04744, EC 4.2.1.17). Catalysed by 3-hydroxyacyl-CoA dehydrogenase / enoyl-CoA hydratase / 3-hydroxybutyryl-CoA epimerase: fadJ; 3-hydroxyacyl-CoA dehydrogenase / enoyl-CoA hydratase / 3-hydroxybutyryl-CoA epimerase / enoyl-CoA isomerase: fadB.
Step 15: (S)-Hydroxydecanoyl-CoA <=> 3-Oxodecanoyl-CoA. Reaction R04743. No gene is listed for this step.
Step 16: 3-Oxodecanoyl-CoA <=> Octanoyl-CoA + Acetyl-CoA. Octanoyl-CoA + Acetyl-CoA <=> CoA + 3-Oxodecanoyl-CoA (R03778, EC 2.3.1.16). Catalysed by acetyl-CoA acyltransferase: fadI, fadA.
Step 17: Octanoyl-CoA => trans-Oct-2-enoyl-CoA. Octanoyl-CoA + FAD <=> trans-Oct-2-enoyl-CoA + FADH2 (R03777, EC 1.3.99.-). Catalysed by acyl-CoA dehydrogenase: BZ21_128.
Step 18: trans-Oct-2-enoyl-CoA <=> (S)-3-Hydroxyoctanoyl-CoA. (S)-3-Hydroxyoctanoyl-CoA <=> trans-Oct-2-enoyl-CoA + H2O (R04746, EC 4.2.1.17). Catalysed by 3-hydroxyacyl-CoA dehydrogenase / enoyl-CoA hydratase / 3-hydroxybutyryl-CoA epimerase: fadJ; 3-hydroxyacyl-CoA dehydrogenase / enoyl-CoA hydratase / 3-hydroxybutyryl-CoA epimerase / enoyl-CoA isomerase: fadB.
Step 19: (S)-3-Hydroxyoctanoyl-CoA <=> 3-Oxooctanoyl-CoA. (S)-3-Hydroxyoctanoyl-CoA + NAD+ <=> 3-Oxooctanoyl-CoA + NADH + H+ (R04745, EC 1.1.1.35). Catalysed by 3-hydroxyacyl-CoA dehydrogenase / enoyl-CoA hydratase / 3-hydroxybutyryl-CoA epimerase: fadJ; 3-hydroxyacyl-CoA dehydrogenase / enoyl-CoA hydratase / 3-hydroxybutyryl-CoA epimerase / enoyl-CoA isomerase: fadB.
Step 20: 3-Oxooctanoyl-CoA <=> Hexanoyl-CoA + Acetyl-CoA. Hexanoyl-CoA + Acetyl-CoA <=> CoA + 3-Oxooctanoyl-CoA (R04747, EC 2.3.1.16). Catalysed by acetyl-CoA acyltransferase: fadI, fadA.
Step 21: Hexanoyl-CoA => trans-Hex-2-enoyl-CoA. Hexanoyl-CoA + FAD <=> trans-Hex-2-enoyl-CoA + FADH2 (R04751, EC 1.3.99.-). Catalysed by acyl-CoA dehydrogenase: BZ21_128.
Step 22: trans-Hex-2-enoyl-CoA <=> (S)-Hydroxyhexanoyl-CoA. (S)-Hydroxyhexanoyl-CoA <=> trans-Hex-2-enoyl-CoA + H2O (R04749, EC 4.2.1.17). Catalysed by 3-hydroxyacyl-CoA dehydrogenase / enoyl-CoA hydratase / 3-hydroxybutyryl-CoA epimerase: fadJ; 3-hydroxyacyl-CoA dehydrogenase / enoyl-CoA hydratase / 3-hydroxybutyryl-CoA epimerase / enoyl-CoA isomerase: fadB.
Step 23: (S)-Hydroxyhexanoyl-CoA <=> 3-Oxohexanoyl-CoA. (S)-Hydroxyhexanoyl-CoA + NAD+ <=> 3-Oxohexanoyl-CoA + NADH + H+ (R04748, EC 1.1.1.35). Catalysed by 3-hydroxyacyl-CoA dehydrogenase / enoyl-CoA hydratase / 3-hydroxybutyryl-CoA epimerase: fadJ; 3-hydroxyacyl-CoA dehydrogenase / enoyl-CoA hydratase / 3-hydroxybutyryl-CoA epimerase / enoyl-CoA isomerase: fadB.
Step 24: 3-Oxohexanoyl-CoA <=> Butanoyl-CoA + Acetyl-CoA. Acetyl-CoA + Butanoyl-CoA <=> CoA + 3-Oxohexanoyl-CoA (R01177, EC 2.3.1.16). Catalysed by acetyl-CoA acyltransferase: fadI, fadA.
Step 25: Butanoyl-CoA <=> Crotonoyl-CoA. Butanoyl-CoA + FAD <=> FADH2 + Crotonoyl-CoA (R01175, EC 1.3.99.-). Catalysed by acyl-CoA dehydrogenase: BZ21_128.
Step 26: Crotonoyl-CoA <=> (S)-3-Hydroxybutanoyl-CoA. (S)-3-Hydroxybutanoyl-CoA <=> Crotonoyl-CoA + H2O (R03026, EC 4.2.1.17). Catalysed by 3-hydroxyacyl-CoA dehydrogenase / enoyl-CoA hydratase / 3-hydroxybutyryl-CoA epimerase: fadJ; 3-hydroxyacyl-CoA dehydrogenase / enoyl-CoA hydratase / 3-hydroxybutyryl-CoA epimerase / enoyl-CoA isomerase: fadB.
Step 27: (S)-3-Hydroxybutanoyl-CoA <=> Acetoacetyl-CoA. (S)-3-Hydroxybutanoyl-CoA + NAD+ <=> Acetoacetyl-CoA + NADH + H+ (R01975, EC 1.1.1.35). Catalysed by 3-hydroxyacyl-CoA dehydrogenase / enoyl-CoA hydratase / 3-hydroxybutyryl-CoA epimerase: fadJ; 3-hydroxyacyl-CoA dehydrogenase / enoyl-CoA hydratase / 3-hydroxybutyryl-CoA epimerase / enoyl-CoA isomerase: fadB.
Step 28: Acetoacetyl-CoA <=> Acetyl-CoA. 2 Acetyl-CoA <=> CoA + Acetoacetyl-CoA (R00238, EC 2.3.1.16). Catalysed by acetyl-CoA acyltransferase: fadI, fadA.

Fatty acid biosynthesis, initiation (module M00082, complete in this genome)
Step 1: Acetyl-CoA => Malonyl-CoA. ATP + Acetyl-CoA + HCO3- <=> ADP + Orthophosphate + Malonyl-CoA (R00742, EC 6.4.1.2). Catalysed by acetyl-CoA carboxylase, biotin carboxylase subunit: accC (BZ21_2899); acetyl-CoA carboxylase carboxyl transferase subunit alpha: accA (BZ21_2300); acetyl-CoA carboxylase carboxyl transferase subunit beta: accD (BZ21_1912); acetyl-CoA carboxylase biotin carboxyl carrier protein: accB (BZ21_2898).
Step 2: Malonyl-CoA => Malonyl-[acyl-carrier protein]. Malonyl-CoA + Acyl-carrier protein <=> CoA + Malonyl-[acyl-carrier protein] (R01626, EC 2.3.1.39). Catalysed by [acyl-carrier-protein] S-malonyltransferase: fabD (BZ21_1766), pksC (BZ21_817).
Step 3: From the substrate of step 1: Acetyl-CoA => Acetyl-[acyl-carrier protein]. Reaction R01624. No gene is listed for this step.
Step 4: Acetyl-[acyl-carrier protein] + Malonyl-[acyl-carrier protein] => Acetoacetyl-[acp]. Reaction R04355 (fabB, BZ21_809, fabF), as in step 1 of module M00083.
- Alternative to steps 3-4: Acetyl-CoA + Malonyl-[acyl-carrier protein] => Acetoacetyl-[acp]. Acetyl-CoA + Malonyl-[acyl-carrier protein] <=> Acetoacetyl-[acp] + CoA + CO2 (R10707, EC 2.3.1.180). Catalysed by 3-oxoacyl-[acyl-carrier-protein] synthase III: BZ21_1247, fabH (BZ21_1767).

Further reactions
- Hexadecanoic acid => Palmitoyl-CoA. ATP + Hexadecanoic acid + CoA <=> AMP + Palmitoyl-CoA + Diphosphate (R01280, EC 6.2.1.3). Catalysed by long-chain-fatty-acid---CoA ligase: BZ21_1337, BZ21_4058.
- Hexadecanoyl-[acp] => 3-Oxostearoyl-[acp]. Hexadecanoyl-[acp] + Malonyl-[acyl-carrier protein] <=> 3-Oxostearoyl-[acp] + Acyl-carrier protein + CO2 (R07762, EC 2.3.1.179, 2.3.1.41). Catalysed by 3-oxoacyl-[acyl-carrier-protein] synthase I: fabB, BZ21_809; 3-oxoacyl-[acyl-carrier-protein] synthase II: fabF.
- 3-Oxostearoyl-[acp] => (3R)-3-Hydroxyoctadecanoyl-[acyl-carrier protein]. 3-Oxostearoyl-[acp] + NADPH + H+ <=> (3R)-3-Hydroxyoctadecanoyl-[acyl-carrier protein] + NADP+ (R07763, EC 1.1.1.100). Catalysed by 3-oxoacyl-[acyl-carrier protein] reductase: fabG, BZ21_810.
- (3R)-3-Hydroxyoctadecanoyl-[acyl-carrier protein] => (2E)-Octadecenoyl-[acp]. (3R)-3-Hydroxyoctadecanoyl-[acyl-carrier protein] <=> (2E)-Octadecenoyl-[acp] + H2O (R07764, EC 2.3.1.-, 4.2.1.-). Catalysed by 3-hydroxyacyl-[acyl-carrier-protein] dehydratase: fabZ, BZ21_808.

Modules complete in this genome
- beta-Oxidation, acyl-CoA synthesis (M00086)
- Fatty acid biosynthesis, initiation (M00082)
- Fatty acid biosynthesis, elongation (M00083)
- beta-Oxidation (M00087)
